One subsystem of Bacteroides fragilis YCH46 SEED model (ModelSEED/ProjectNotebooks), a genome-scale metabolic model of Bacteroides fragilis YCH46: 3 reactions and 4 genes.

1. D-Mannose-6-phosphate ketol-isomerase, EC 5.3.1.8
   D-mannose-6-phosphate <=> D-fructose-6-phosphate  (cytosol)
   Genes: peg.1901

2. D-Mannose 6-phosphate 1,6-phosphomutase, EC 5.4.2.8
   D-mannose-6-phosphate <=> D-Mannose1-phosphate  (cytosol)
   Genes: peg.3951

3. GDP:D-mannose-1-phosphate guanylyltransferase, EC 2.7.7.22
   GDP + D-Mannose1-phosphate <=> Phosphate + H+ + GDP-mannose  (cytosol)
   Genes: (peg.2683) or (peg.4311)

Subsystem: Mannose Metabolism